Glycerophospholipid metabolism in Flavonifractor sp. An82
Subsystem of 1965660.0 (lanl/friendlyNets), a genome-scale metabolic model of Flavonifractor sp. An82. It holds 4 reactions and 4 genes.
The model file names no subsystems; reactions are grouped by the subsystem or pathway that their identifiers have in BiGG, VMH, KEGG or MetaCyc, so a group may be only a fragment of its pathway.

1. ethanolamine ammonia-lyase (acetaldehyde-forming) (rxn00539_c0), EC 4.3.1.7
   Aminoethanol => Acetaldehyde + NH3  (cytosol)
   Genes: WP_087335346.1 or WP_087335345.1 or WP_087335348.1

2. sn-Glycerol-3-phosphate:NADP+ 2-oxidoreductase (rxn00612_c0), EC 1.1.1.94
   NADP + Glycerol-3-phosphate <=> Glycerone-phosphate + NADPH + H+  (cytosol)
   Genes: WP_087338612.1

3. sn-Glycerol-3-phosphate:NAD+ 2-oxidoreductase (rxn00611_c0), EC 1.1.1.8, 1.1.1.94
   NAD + Glycerol-3-phosphate <=> NADH + H+ + Glycerone-phosphate  (cytosol)
   Genes: WP_087338612.1

4. CDPglycerol phosphoglycerohydrolase (rxn00620_c0), EC 3.6.1.16
   CMP + 2 H+ + Glycerol-3-phosphate => H2O + CDPglycerol  (cytosol)

Genes: WP_087335346.1, WP_087335345.1, WP_087335348.1, WP_087338612.1